SRR9220085.asm1 (Gibbons-Lab/2021_microbiome_course_data): Transport, ABC system
Organism: an organism or community that the file does not name
5 reactions and 11 genes.
The model file names no subsystems; reactions are grouped by the subsystem or pathway that their identifiers have in BiGG, VMH, KEGG or MetaCyc, so a group may be only a fragment of its pathway.

reaction | equation | compartment | EC | gene rule | PMID
4ABUTabcpp: GABA transport via ABC system  periplasm | 4-Aminobutanoate [periplasm] + ATP [cytosol] + H2O [cytosol] => 4-Aminobutanoate [cytosol] + ADP [cytosol] + H+ [cytosol] + Phosphate [cytosol] | several | - | k141_23_260 | -
ALAGLUabcpp: L Alaninylglutamate  LalaLglu  transport via ABC system  periplasm | L-alanine-L-glutamate [periplasm] + ATP [cytosol] + H2O [cytosol] => L-alanine-L-glutamate [cytosol] + ADP [cytosol] + H+ [cytosol] + Phosphate [cytosol] | several | - | (k141_11_14 and k141_20_119 and k141_20_88 and k141_23_145) or (k141_11_14 and k141_17_61 and k141_20_119 and k141_20_88 and k141_23_145) or (k141_11_14 and k141_20_119 and k141_20_88 and k141_20_91 and k141_23_145) | -
PACALtabcpp: Phenylacetaldehyde transport via ABC system  periplasm | ATP [cytosol] + H2O [cytosol] + Phenylacetaldehyde [periplasm] => ADP [cytosol] + H+ [cytosol] + Phenylacetaldehyde [cytosol] + Phosphate [cytosol] | several | - | k141_7_14 | -
PEAtabcpp: Phenyl ethylamine transport via ABC system  periplasm | ATP [cytosol] + H2O [cytosol] + Phenethylamine [periplasm] => ADP [cytosol] + H+ [cytosol] + Phenethylamine [cytosol] + Phosphate [cytosol] | several | - | k141_7_14 | -
UREAabcpp: Urea transport via ABC system (periplasm) | ATP [cytosol] + H2O [cytosol] + Urea [periplasm] => ADP [cytosol] + H+ [cytosol] + Phosphate [cytosol] + Urea [cytosol] | several | - | k141_25_28 and k141_25_29 and k141_25_31 | -